A KEGG organism pathway
Organism: Rhizobium leguminosarum bv. trifolii WSM1325 (Prokaryotes > Bacteria > Alphaproteobacteria > Rhizobium)
Projected from a reference pathway through KEGG orthologs, so not all of it need apply to this organism.

## Reactions
* (2E)-5-Methylhexa-2,4-dienoyl-CoA => 3-Hydroxy-5-methylhex-4-enoyl-CoA. (2E)-5-Methylhexa-2,4-dienoyl-CoA + H2O <=> 3-Hydroxy-5-methylhex-4-enoyl-CoA (R08093, EC 4.2.1.17). Catalysed by enoyl-CoA hydratase: Rleg_4640; 3-hydroxyacyl-CoA dehydrogenase / enoyl-CoA hydratase / 3-hydroxybutyryl-CoA epimerase: Rleg_0244.
* 3-Hydroxy-5-methylhex-4-enoyl-CoA => 5-Methyl-3-oxo-4-hexenoyl-CoA. 3-Hydroxy-5-methylhex-4-enoyl-CoA + NAD+ <=> 5-Methyl-3-oxo-4-hexenoyl-CoA + NADH + H+ (R08094, EC 1.1.1.35). Catalysed by 3-hydroxyacyl-CoA dehydrogenase / enoyl-CoA hydratase / 3-hydroxybutyryl-CoA epimerase: Rleg_0244.
* cis-2-Methyl-5-isopropylhexa-2,5-dienoyl-CoA => 3-Hydroxy-2,6-dimethyl-5-methylene-heptanoyl-CoA. cis-2-Methyl-5-isopropylhexa-2,5-dienoyl-CoA + H2O <=> 3-Hydroxy-2,6-dimethyl-5-methylene-heptanoyl-CoA (R06411, EC 4.2.1.17). Catalysed by enoyl-CoA hydratase: Rleg_4640; 3-hydroxyacyl-CoA dehydrogenase / enoyl-CoA hydratase / 3-hydroxybutyryl-CoA epimerase: Rleg_0244.
* trans-2-Methyl-5-isopropylhexa-2,5-dienoyl-CoA => 3-Hydroxy-2,6-dimethyl-5-methylene-heptanoyl-CoA. trans-2-Methyl-5-isopropylhexa-2,5-dienoyl-CoA + H2O <=> 3-Hydroxy-2,6-dimethyl-5-methylene-heptanoyl-CoA (R06412, EC 4.2.1.17). Catalysed by enoyl-CoA hydratase: Rleg_4640; 3-hydroxyacyl-CoA dehydrogenase / enoyl-CoA hydratase / 3-hydroxybutyryl-CoA epimerase: Rleg_0244.

This pathway is Pinene, camphor and geraniol degradation - Rhizobium leguminosarum bv. trifolii WSM1325.
KEGG pathway rlg00907
Class: Metabolism > Metabolism of terpenoids and polyketides
